gapfilled_cpd00008_c0 (C-CoMP-STC/GEM-mit1002): Cysteine and methionine metabolism
Organism: an organism or community that the file does not name
17 reactions and 20 genes.
The model file names no subsystems; reactions are grouped by the subsystem or pathway that their identifiers have in BiGG, VMH, KEGG or MetaCyc, so a group may be only a fragment of its pathway.

1. acetyl-CoA:L-serine O-acetyltransferase (rxn00423_c0), EC 2.3.1.30
   Acetyl-CoA + L-Serine -> CoA + O-Acetyl-L-serine  (cytosol)
   Genes: 148 or 1023 or 2707

2. O3-acetyl-L-serine:hydrogen-sulfide 2-amino-2-carboxyethyltransferase (rxn00649_c0), EC 2.5.1.47, 2.5.1.65
   H2S + O-Acetyl-L-serine -> Acetate + L-Cysteine  (cytosol)
   Genes: 2152

3. L-Cysteine:2-oxoglutarate aminotransferase (rxn00647_c0), EC 2.6.1.1, 2.6.1.3
   2-Oxoglutarate + L-Cysteine <-> L-Glutamate + Mercaptopyruvate  (cytosol)
   Genes: 2073 or 2183

4. 3-Sulfino-L-alanine:2-oxoglutarate aminotransferase (rxn01906_c0), EC 2.6.1.1
   2-Oxoglutarate + 3-Sulfinoalanine <-> L-Glutamate + 3-Sulfinopyruvate  (cytosol)

5. O-Succinyl-L-homoserine succinate-lyase (adding cysteine) (rxn15395_c0), EC 2.5.1.48, 4.2.99.9
   L-Cysteine + O-Succinyl-L-homoserine <-> Succinate + H+ + (2R)-2-azaniumyl-4-{[(2R)-2-azaniumyl-2-carboxylatoethyl]sulfanyl}butanoate  (cytosol)
   Genes: 2180 or 3053

6. Methylthioadenosine methylthioribohydrolase (rxn01021_c0), EC 3.2.2.16, 3.2.2.9
   H2O + 5-Methylthioadenosine <-> Adenine + 5-Methylthio-D-ribose  (cytosol)
   Genes: (3767 or 3037) and (3767 or 3037)

7. S-Adenosyl-L-homocysteine homocysteinylribohydrolase (rxn00143_c0), EC 3.2.2.9
   H2O + S-Adenosyl-homocysteine <-> Adenine + S-Ribosylhomocysteine  (cytosol)
   Genes: 3767 or 3037

8. Acetyl-CoA:L-homoserine O-acetyltransferase (rxn01303_c0), EC 2.3.1.31
   Acetyl-CoA + L-Homoserine -> CoA + O-Acetyl-L-homoserine  (cytosol)
   Genes: 1397

9. O-acetyl-L-homoserine acetate-lyase (L-homocysteine forming) (rxn06078_c0)
   H2S2O3 + O-Acetyl-L-homoserine + trdrd -> Acetate + H+ + Sulfite + Homocysteine + trdox  (cytosol)
   Genes: 2180 or 3053

10. 5-Methyltetrahydropteroyltri-L-glutamate:L-homocysteine S-methyltransferase (rxn03052_c0), EC 2.1.1.14
   Homocysteine + 5-Methyltetrahydropteroyltri-L-glutamate <-> L-Methionine + Tetrahydropteroyltri-L-glutamate  (cytosol)
   Genes: 2265

11. ATP:L-methionine S-adenosyltransferase (rxn00126_c0), EC 2.5.1.6
   H2O + ATP + L-Methionine -> Phosphate + PPi + S-Adenosyl-L-methionine + H+  (cytosol)
   Genes: 838

12. L-methionine:oxidized-thioredoxin S-oxidoreductase (rxn06077_c0), EC 1.8.4.13, 1.8.4.14
   H2O + L-Methionine + trdox <-> L-Methionine S-oxide + trdrd  (cytosol)
   Genes: 1942 or 3315 or 2968

13. 5-Methyltetrahydrofolate:L-homocysteine S-methyltransferase (rxn00693_c0), EC 2.1.1.13
   Homocysteine + 5-Methyltetrahydrofolate <-> L-Methionine + Tetrahydrofolate  (cytosol)
   Genes: 1086 or 1085

14. S-Adenosyl-L-homocysteine hydrolase (rxn00141_c0), EC 3.3.1.1
   H2O + S-Adenosyl-homocysteine <-> Homocysteine + Adenosine  (cytosol)
   Genes: 3168

15. O-acetyl-L-homoserine:hydrogen sulfide S-(3-amino-3-carboxypropyl)transferase (rxn00952_c0), EC 2.5.1.49, 4.2.99.10
   H2S + O-Acetyl-L-homoserine -> Acetate + Homocysteine  (cytosol)
   Genes: 2180 or 3053

16. Succinyl-CoA:L-homoserine O-succinyltransferase (rxn01304_c0), EC 2.3.1.46
   Succinyl-CoA + L-Homoserine -> CoA + O-Succinyl-L-homoserine  (cytosol)
   Genes: 1084

17. O4-succinyl-L-homoserine:hydrogen sulfide S-(3-amino-3-carboxypropyl)transferase (rxn05957_c0), EC 2.5.1.-, 2.5.1.48
   H2S + O-Succinyl-L-homoserine -> Succinate + Homocysteine  (cytosol)
   Genes: 2180 or 3053